Fatty Acid Metabolism in an organism or community that the file does not name
Subsystem of Vculicisfloridensis (maureencarey/paradigm), a genome-scale metabolic model of an organism or community that the file does not name. It holds 4 reactions and 2 genes.
The model file names no subsystems; reactions are grouped by the subsystem or pathway that their identifiers have in BiGG, VMH, KEGG or MetaCyc, so a group may be only a fragment of its pathway.

- ATP + Coniferonic acid (18:4(5Z,9Z,12Z,15Z)) + Coenzyme A => AMP + Coniferonyl-coa + H+ + Diphosphate in the cytoplasm. Coniferonic acid:CoA ligase (AMP-forming), encoded by VCUG_01157-t26_1-p1.
- ATP + Coenzyme A + Tetradecenoate (n-C14:1) => AMP + Diphosphate + Tetradecenoyl-CoA (n-C14:1CoA) in the cytoplasm. Fatty acid  CoA ligase  tetradecenoate (EC 6.2.1.3), encoded by VCUG_01157-t26_1-p1 or VCUG_01714-t26_1-p1.
- ATP + Coenzyme A + Pinolenic acid (18:3(5Z,9Z,12Z)) => AMP + Pinolenyl-coa + Diphosphate in the cytoplasm. Pinolenic acid:CoA ligase (AMP-forming), encoded by VCUG_01157-t26_1-p1.
- ATP + Coenzyme A + Dodecanoate (n-C12:0) => AMP + Dodecanoyl-CoA (n-C12:0CoA) + Diphosphate in the cytoplasm. Long-Chain-Fatty-Acid Coenzyme A Ligase, no gene assigned.